Path2Models BMID000000141868: Atrazine degradation
Organism: Microlunatus phosphovorus (strain ATCC 700054 / DSM 10555 / JCM 9379 / NBRC 101784 / NCIMB 13414 / VKM Ac-1990 / NM-1)
1 reaction and 4 genes.
The model assigns no subsystems; reactions are grouped by the KEGG pathway of their KEGG reaction, so a group may be only a fragment of its pathway. Arrows are two-way because the pipeline did not curate directions.

1. Urea amidohydrolase, EC 3.5.1.5
   2 H(+) + urea + H2O <=> CO(2) + 2 NH4(+)  (intracellular)
   Genes: MLP_31190 or MLP_31200 or MetaCyc_GHBY_3140_MONOMER or MetaCyc_GHBY_3141_MONOMER